# Propanoate metabolism - Chlamydia trachomatis L2b/Canada1
KEGG pathway ctlc00640
Organism: Chlamydia trachomatis L2b/Canada1 (Prokaryotes > Bacteria > Chlamydiota > Chlamydia)
Derived from the reference map by orthology, which does not show that the pathway is active here.
Class: Metabolism > Carbohydrate metabolism

## Reactions
  Thiamin diphosphate + 2-Oxobutanoate => 2-(alpha-Hydroxypropyl)thiamine diphosphate. 2-Oxobutanoate + Thiamin diphosphate <=> 2-(alpha-Hydroxypropyl)thiamine diphosphate + CO2 (R10996, EC 1.2.4.4). Catalysed by 2-oxoisovalerate dehydrogenase E1 component: L2BCAN1_00353.
  2-(alpha-Hydroxypropyl)thiamine diphosphate + Enzyme N6-(lipoyl)lysine <=> Enzyme N6-(S-propyldihydrolipoyl)lysine + Thiamin diphosphate (R10997, EC 1.2.4.4). Catalysed by 2-oxoisovalerate dehydrogenase E1 component: L2BCAN1_00353.
  Enzyme N6-(dihydrolipoyl)lysine => Enzyme N6-(lipoyl)lysine. Enzyme N6-(dihydrolipoyl)lysine + NAD+ <=> Enzyme N6-(lipoyl)lysine + NADH + H+ (R07618, EC 1.8.1.4). Catalysed by dihydrolipoyl dehydrogenase: L2BCAN1_00585.
  Acetyl-CoA => Malonyl-CoA. ATP + Acetyl-CoA + HCO3- <=> ADP + Orthophosphate + Malonyl-CoA (R00742, EC 6.4.1.2). Catalysed by acetyl-CoA carboxylase, biotin carboxylase subunit: L2BCAN1_00127; acetyl-CoA carboxylase carboxyl transferase subunit alpha: L2BCAN1_00272; acetyl-CoA carboxylase carboxyl transferase subunit beta: L2BCAN1_00300; acetyl-CoA carboxylase biotin carboxyl carrier protein: L2BCAN1_00126.
  Succinate <=> Succinyl-CoA. ATP + Succinate + CoA <=> ADP + Orthophosphate + Succinyl-CoA (R00405, EC 6.2.1.5). Catalysed by succinyl-CoA synthetase alpha subunit: L2BCAN1_00876; succinyl-CoA synthetase beta subunit: L2BCAN1_00875.
